A KEGG organism pathway
Organism: Agrobacterium vitis VAR03-1 (Prokaryotes > Bacteria > Alphaproteobacteria > Agrobacterium)
Projected from a reference pathway through KEGG orthologs, so not all of it need apply to this organism.
Only part of this genome's gene assignments is listed here.

## Reaction sequence 1
1) L-Methionine => S-Adenosyl-L-methionine. Orthophosphate + Diphosphate + S-Adenosyl-L-methionine <=> ATP + L-Methionine + H2O (R00177, EC 2.5.1.6). Catalysed by S-adenosylmethionine synthetase: RvVAR031_07300.
2) S-Adenosyl-L-methionine => S-Adenosyl-L-homocysteine. S-Adenosyl-L-methionine + DNA cytosine <=> S-Adenosyl-L-homocysteine + 5-Methylcytosine in DNA (R04858, EC 2.1.1.37). Catalysed by DNA (cytosine-5)-methyltransferase 1: RvVAR031_36140.
3) S-Adenosyl-L-homocysteine => L-Homocysteine. S-Adenosyl-L-homocysteine + H2O <=> Adenosine + L-Homocysteine (R00192, EC 3.13.2.1). Catalysed by adenosylhomocysteinase: ahcY (RvVAR031_04190).
4) L-Serine + L-Homocysteine => L-Cystathionine. L-Serine + L-Homocysteine <=> L-Cystathionine + H2O (R01290, EC 4.2.1.22). Catalysed by cystathionine beta-synthase: RvVAR031_pl03440.

## Reaction sequence 2
1) L-Serine <=> O-Acetyl-L-serine. L-Serine + Acetyl-CoA <=> O-Acetyl-L-serine + CoA (R00586, EC 2.3.1.30). Catalysed by serine O-acetyltransferase: RvVAR031_21640.
2) O-Acetyl-L-serine + Hydrogen sulfide => L-Cysteine. O-Acetyl-L-serine + Hydrogen sulfide <=> L-Cysteine + Acetate (R00897, EC 2.5.1.47). Catalysed by cysteine synthase: cysK (RvVAR031_06660), cysK2 (RvVAR031_17440).

## Reaction sequence 3 (genes listed for only part of it)
1) L-Aspartate => 4-Phospho-L-aspartate. ATP + L-Aspartate <=> ADP + 4-Phospho-L-aspartate (R00480, EC 2.7.2.4). Catalysed by aspartate kinase: lysC (RvVAR031_00270).
2) 4-Phospho-L-aspartate => L-Aspartate 4-semialdehyde. L-Aspartate 4-semialdehyde + Orthophosphate + NADP+ <=> 4-Phospho-L-aspartate + NADPH + H+ (R02291, EC 1.2.1.11). Catalysed by aspartate-semialdehyde dehydrogenase: asd (RvVAR031_03500).
3) L-Aspartate 4-semialdehyde <=> L-Homoserine. L-Homoserine + NAD+ <=> L-Aspartate 4-semialdehyde + NADH + H+ (R01773, EC 1.1.1.3). Catalysed by homoserine dehydrogenase: hom (RvVAR031_20800). Alternatively: L-Homoserine + NADP+ <=> L-Aspartate 4-semialdehyde + NADPH + H+ (R01775, EC 1.1.1.3). Catalysed by homoserine dehydrogenase: hom.
4) L-Homoserine <=> O-Succinyl-L-homoserine. Succinyl-CoA + L-Homoserine <=> CoA + O-Succinyl-L-homoserine (R01777, EC 2.3.1.46). Catalysed by homoserine O-succinyltransferase/O-acetyltransferase: metA (RvVAR031_02550).
5) O-Succinyl-L-homoserine => L-Cystathionine. Reaction R03260.
6) From the product of step 3: L-Homoserine => O-Phospho-L-homoserine. Reaction R01771.
7) O-Phospho-L-homoserine => L-Cystathionine. Reaction R13363.
8) L-Cystathionine => L-Homocysteine. L-Cystathionine + H2O <=> L-Homocysteine + Ammonia + Pyruvate (R01286, EC 4.4.1.13). Catalysed by cysteine-S-conjugate beta-lyase: metC (RvVAR031_21700).
9) L-Homocysteine => L-Methionine. 5-Methyltetrahydrofolate + L-Homocysteine <=> Tetrahydrofolate + L-Methionine (R00946, EC 2.1.1.13). Catalysed by 5-methyltetrahydrofolate--homocysteine methyltransferase: metH (RvVAR031_24740).

## Further reactions
* 5'-Methylthioadenosine => 5-Methylthio-D-ribose. 5'-Methylthioadenosine + H2O <=> Adenine + 5-Methylthio-D-ribose (R01401, EC 3.2.2.9). Catalysed by adenosylhomocysteine nucleosidase: RvVAR031_06360.
* 5'-Methylthioadenosine => S-Methyl-5-thio-D-ribose 1-phosphate. 5'-Methylthioadenosine + Orthophosphate <=> Adenine + S-Methyl-5-thio-D-ribose 1-phosphate (R01402, EC 2.4.2.28). Catalysed by purine-nucleoside/S-methyl-5'-thioadenosine phosphorylase / adenosine deaminase: RvVAR031_25600.
* 2-Hydroxy-3-keto-5-methylthiopentenyl-1-phosphate => 1,2-Dihydroxy-5-(methylthio)pent-1-en-3-one. 2-Hydroxy-3-keto-5-methylthiopentenyl-1-phosphate + H2O <=> 1,2-Dihydroxy-5-(methylthio)pent-1-en-3-one + Orthophosphate (R07394, EC 3.1.3.87). Catalysed by 2-hydroxy-3-keto-5-methylthiopentenyl-1-phosphate phosphatase: RvVAR031_41770.
* 4-Methylthio-2-oxobutanoic acid => L-Methionine. 4-Methylthio-2-oxobutanoic acid + L-Glutamate <=> L-Methionine + 2-Oxoglutarate (R07396, EC 2.6.1.57). Catalysed by aromatic-amino-acid transaminase: RvVAR031_pl05130.
* S-Adenosyl-L-homocysteine => S-Ribosyl-L-homocysteine. S-Adenosyl-L-homocysteine + H2O <=> S-Ribosyl-L-homocysteine + Adenine (R00194, EC 3.2.2.9). Catalysed by adenosylhomocysteine nucleosidase: RvVAR031_06360.
* Methanethiol => L-Methionine. O-Acetyl-L-homoserine + Methanethiol <=> L-Methionine + Acetate (R00651, EC 2.5.1.49). Catalysed by O-acetylhomoserine (thiol)-lyase: cysD_2 (RvVAR031_16020), RvVAR031_38610.
* 5'-Methylthioadenosine => 5'-S-Methyl-5'-thioinosine. 5'-Methylthioadenosine + H2O <=> 5'-S-Methyl-5'-thioinosine + Ammonia (R09660, EC 3.5.4.31). Catalysed by 5-methylthioadenosine/S-adenosylhomocysteine deaminase: RvVAR031_41110.
* S-Adenosyl-L-methionine => N-Acyl-L-homoserine lactone + 5'-Methylthioadenosine. Acyl-[acyl-carrier protein] + S-Adenosyl-L-methionine <=> Acyl-carrier protein + 5'-Methylthioadenosine + N-Acyl-L-homoserine lactone (R08940, EC 2.3.1.184). Catalysed by acyl homoserine lactone synthase: traI (RvVAR031_pl05510); acyl homoserine lactone synthase: sinI (RvVAR031_17530).
* S-Inosyl-L-homocysteine => S-Adenosyl-L-homocysteine. S-Adenosyl-L-homocysteine + H2O <=> S-Inosyl-L-homocysteine + Ammonia (R00193, EC 3.5.4.28). Catalysed by 5-methylthioadenosine/S-adenosylhomocysteine deaminase: RvVAR031_41110.
* L-Homoserine => O-Acetyl-L-homoserine. Acetyl-CoA + L-Homoserine <=> CoA + O-Acetyl-L-homoserine (R01776, EC 2.3.1.31). Catalysed by homoserine O-succinyltransferase/O-acetyltransferase: metA.
* O-Acetyl-L-homoserine => L-Homocysteine. O-Acetyl-L-homoserine + Hydrogen sulfide <=> L-Homocysteine + Acetate (R01287, EC 2.5.1.49). Catalysed by O-acetylhomoserine (thiol)-lyase: cysD_2, RvVAR031_38610.
* O-Acetyl-L-homoserine => L-Homocysteine. O-Acetyl-L-homoserine + Thiosulfate + Thioredoxin + H+ <=> L-Homocysteine + Sulfite + Thioredoxin disulfide + Acetate (R02026). Catalysed by O-acetylhomoserine (thiol)-lyase: cysD_2, RvVAR031_38610.
* 2-Oxobutanoate <=> (S)-2-Aminobutanoate. (S)-2-Aminobutanoate + 2-Oxoglutarate <=> 2-Oxobutanoate + L-Glutamate (R10991, EC 2.6.1.42). Catalysed by branched-chain amino acid aminotransferase: ilvE (RvVAR031_12690), RvVAR031_13760.
* (S)-2-Aminobutanoate => gamma-L-Glutamyl-L-2-aminobutyrate. ATP + L-Glutamate + (S)-2-Aminobutanoate <=> ADP + Orthophosphate + gamma-L-Glutamyl-L-2-aminobutyrate (R10993, EC 6.3.2.2). Catalysed by glutamate---cysteine ligase: gsh1 (RvVAR031_33570).
* O-Succinyl-L-homoserine => L-Homocysteine. O-Succinyl-L-homoserine + Hydrogen sulfide <=> L-Homocysteine + Succinate (R01288, EC 2.5.1.-). Catalysed by O-succinylhomoserine sulfhydrylase: metZ (RvVAR031_08050).
* L-Cysteine <=> Pyruvate. L-Cysteine + H2O <=> Hydrogen sulfide + Pyruvate + Ammonia (R00782, EC 4.4.1.13). Catalysed by cysteine-S-conjugate beta-lyase: metC.
* 3-Sulfino-L-alanine => 3-Sulfinylpyruvate. 3-Sulfino-L-alanine + 2-Oxoglutarate <=> 3-Sulfinylpyruvate + L-Glutamate (R02619, EC 2.6.1.1). Catalysed by aspartate aminotransferase: aatA (RvVAR031_25450), RvVAR031_pl04340.
* Mercaptopyruvate => 3-Mercaptolactate. 3-Mercaptolactate + NAD+ <=> Mercaptopyruvate + NADH + H+ (R03104, EC 1.1.1.27). Catalysed by L-lactate dehydrogenase: ldh (RvVAR031_01360).
* Mercaptopyruvate => Pyruvate. Mercaptopyruvate + Thioredoxin <=> Hydrogen sulfide + Pyruvate + Thioredoxin disulfide (R03105, EC 2.8.1.2). Catalysed by thiosulfate/3-mercaptopyruvate sulfurtransferase: RvVAR031_17420.
* L-Cysteine <=> Mercaptopyruvate. L-Cysteine + 2-Oxoglutarate <=> Mercaptopyruvate + Glutamate (R00896, EC 2.6.1.1). Catalysed by aspartate aminotransferase: aatA, RvVAR031_pl04340.
* L-Cysteate <=> 3-Sulfopyruvate. L-Cysteate + 2-Oxoglutarate <=> 3-Sulfopyruvate + L-Glutamate (R02433, EC 2.6.1.1). Catalysed by aspartate aminotransferase: aatA, RvVAR031_pl04340.
* L-Cystine => Thiocysteine. L-Cystine + H2O <=> Pyruvate + Ammonia + Thiocysteine (R02408, EC 4.4.1.13). Catalysed by cysteine-S-conjugate beta-lyase: metC.
* L-Serine => Dehydroalanine. L-Serine <=> Dehydroalanine + H2O (R00590, EC 4.3.1.17). Catalysed by L-serine dehydratase: RvVAR031_22160.
* O-Phospho-L-serine <=> 3-Phosphonooxypyruvate. O-Phospho-L-serine + 2-Oxoglutarate <=> 3-Phosphonooxypyruvate + L-Glutamate (R04173, EC 2.6.1.52). Catalysed by phosphoserine aminotransferase: serC (RvVAR031_29290).
* 3-Phosphonooxypyruvate <=> 3-Phospho-D-glycerate. 3-Phospho-D-glycerate + NAD+ <=> 3-Phosphonooxypyruvate + NADH + H+ (R01513, EC 1.1.1.95). Catalysed by D-3-phosphoglycerate dehydrogenase / 2-oxoglutarate reductase: serA (RvVAR031_29280), serA (RvVAR031_pl02550).
* O-Phospho-L-serine => L-Cysteine. O-Phospho-L-serine + Hydrogen sulfide <=> L-Cysteine + Orthophosphate (R07274, EC 2.5.1.47). Catalysed by cysteine synthase: cysK, cysK2.
* 1-Aminocyclopropane-1-carboxylate => 2-Oxobutanoate. 1-Aminocyclopropane-1-carboxylate + H2O <=> 2-Oxobutanoate + Ammonia (R00997, EC 3.5.99.7). Catalysed by 1-aminocyclopropane-1-carboxylate deaminase: acdS (RvVAR031_34140).
* (2R)-3-Sulfolactate <=> 3-Sulfopyruvate. (2R)-3-Sulfolactate + NAD+ <=> 3-Sulfopyruvate + NADH + H+ (R07136, EC 1.1.1.37). Catalysed by malate dehydrogenase: mdh (RvVAR031_01560).

This pathway is Cysteine and methionine metabolism - Agrobacterium vitis VAR03-1.
KEGG pathway avf00270
Class: Metabolism > Amino acid metabolism

Cysteine and methionine are sulfur-containing amino acids. Cysteine is synthesized from serine through different pathways in different organism groups. In bacteria and plants, cysteine is converted from serine (via acetylserine) by transfer of hydrogen sulfide. In animals, methionine-derived homocysteine is used as sulfur source and its condensation product with serine (cystathionine) is converted to cysteine. Cysteine is metabolized to pyruvate in multiple routes. Methionine is an essential amino acid, which animals cannot synthesize. In bacteria and plants, methionine is synthesized from aspartate. S-Adenosylmethionine (SAM), synthesized from methionine and ATP, is a methyl group donor in many important transfer reactions including DNA methylation for regulation of gene expression. SAM may also be used to regenerate methionine in the methionine salvage pathway.

## Modules complete in this genome
* Cysteine biosynthesis, serine => cysteine (M00021)
* Methionine degradation (M00035)
